One subsystem of Synechocystis sp. PCC 6803_GCF_000009725.1.seed (wupeng1998/PEAR), a genome-scale metabolic model of Synechocystis sp. PCC 6803: 6 reactions and 5 genes.
The model file names no subsystems; reactions are grouped by the subsystem or pathway that their identifiers have in BiGG, VMH, KEGG or MetaCyc, so a group may be only a fragment of its pathway.

reaction | equation | compartment | EC | gene rule | PMID
adenylyltransferase and sulfurtransferase MOCS3 | PPi + Carboxyadenylated-MPT-synthases -> ATP + MPT-Synthases [c0] | cytosol | 2.7.7.80 | WP_010873059.1 | -
thiocarboxylated molybdopterin synthase:cyclic pyranopterin monophosphate sulfurtransferase | Molybdopterin + 2 MPT-Synthases [c0] -> H2O + 8-amino-2,12,12-trihydroxy-4,4a,5a,6,9,10,11,11a,12,12a-decahydro-[1,3,2]dioxaphosphinino[4',5':5,6]pyrano[3,2-g]pteridine 2-oxide + 2 Thiocarboxylated-MPT-synthases | cytosol | 2.8.1.12 | WP_010873681.1 | -
rxn41896_c0 | H2O + 8-amino-2,12,12-trihydroxy-4,4a,5a,6,9,10,11,11a,12,12a-decahydro-[1,3,2]dioxaphosphinino[4',5':5,6]pyrano[3,2-g]pteridine 2-oxide + 2 Thiocarboxylated-MPT-synthases <-> 4 H+ + Molybdopterin + 2 C-terminal Gly-Gly residue | cytosol | 2.8.1.12 | WP_010873681.1 | -
rxn45996_c0 | H2O + (8S)-3',8-cyclo-7,8-dihydroguanosine 5'-triphosphate <-> PPi + 8-amino-2,12,12-trihydroxy-4,4a,5a,6,9,10,11,11a,12,12a-decahydro-[1,3,2]dioxaphosphinino[4',5':5,6]pyrano[3,2-g]pteridine 2-oxide | cytosol | 4.6.1.17 | WP_010873679.1 | -
rxn45425_c0 | S-Adenosyl-L-methionine + GTP + A(H2) <-> L-Methionine + H+ + 5'-Deoxyadenosine + an oxidized electron carrier + (8S)-3',8-cyclo-7,8-dihydroguanosine 5'-triphosphate | cytosol | 4.1.99.22 | WP_010873678.1 | -
adenylyl-molybdopterin:molybdate molybdate transferase (AMP-forming) | H+ + Molybdate + 5'-O-{[({[(5aR,8R,9aR)-2-amino-4-oxo-6-sulfanyl-7-sulfido-3,5,5a,8,9a,10-hexahydro-4H-pyrano[3,2-g]pteridin-8-yl]methoxy}phosphinato)oxy]phosphinato}adenosine -> H2O + AMP + Mo-molybdopterin | cytosol | 2.10.1.1 | WP_010873677.1 | -

Subsystem: molybdenum cofactor biosynthesis